Bacillus subtilis subsp. subtilis str. 168_GCF_000009045.1.seed (wupeng1998/PEAR): Fatty Acid Degradation
Organism: Bacillus subtilis subsp. subtilis str. 168
11 reactions and 7 genes.
The model file names no subsystems; reactions are grouped by the subsystem or pathway that their identifiers have in BiGG, VMH, KEGG or MetaCyc, so a group may be only a fragment of its pathway.

1. Octanoyl-CoA:oxygen 2-oxidoreductase, EC 1.3.3.6, 1.3.99.-, 1.3.99.13
   FAD + H+ + Octanoyl-CoA <=> FADH2 + (2E)-Octenoyl-CoA  (cytosol)
   Genes: ydbM or mmgC or acdA

2. (S)-3-Hydroxybutanoyl-CoA:NAD+ oxidoreductase, EC 1.1.1.211, 1.1.1.35
   NAD + (S)-3-Hydroxybutyryl-CoA <=> NADH + H+ + Acetoacetyl-CoA  (cytosol)
   Genes: fadN or fadB

3. Acetyl-CoA:acetyl-CoA C-acetyltransferase, EC 2.3.1.9
   2 Acetyl-CoA <=> CoA + Acetoacetyl-CoA  (cytosol)
   Genes: yhfS or yhfS or mmgA

4. Lauroyl-CoA:(acceptor) 2,3-oxidoreductase, EC 1.3.3.6, 1.3.99.-, 1.3.99.13
   FAD + H+ + Lauroyl-CoA <=> FADH2 + (2E)-Dodecenoyl-CoA  (cytosol)
   Genes: ydbM or mmgC or acdA

5. Decanoyl-CoA:(acceptor) 2,3-oxidoreductase, EC 1.3.3.6, 1.3.99.-, 1.3.99.13
   FAD + H+ + Decanoyl-CoA <=> FADH2 + (2E)-Decenoyl-CoA  (cytosol)
   Genes: ydbM or mmgC or acdA

6. Glutaryl-CoA:(acceptor) 2,3-oxidoreductase (decarboxylating), EC 1.3.99.7
   FAD + H+ + Glutaryl-CoA => CO2 + Crotonyl-CoA + FADH2  (cytosol)
   Genes: ydbM

7. Butanoyl-CoA:oxygen 2-oxidoreductase, EC 1.3.3.6, 1.3.8.1, 1.3.99.-
   Crotonyl-CoA + FADH2 => FAD + H+ + Butyryl-CoA  (cytosol)
   Genes: ydbM or mmgC or acdA

8. (S)-3-Hydroxybutanoyl-CoA hydro-lyase, EC 4.2.1.-, 4.2.1.17, 4.2.1.55
   (S)-3-Hydroxybutyryl-CoA <=> H2O + Crotonyl-CoA  (cytosol)
   Genes: fadB

9. Tetradecanoyl-CoA:(acceptor) 2,3-oxidoreductase, EC 1.3.3.6, 1.3.99.-, 1.3.99.13
   FAD + H+ + Myristoyl-CoA <=> FADH2 + (2E)-Tetradecenoyl-CoA  (cytosol)
   Genes: ydbM

10. Palmitoyl-CoA:oxygen 2-oxidoreductase, EC 1.3.3.6, 1.3.8.9, 1.3.99.-
   FAD + H+ + Palmitoyl-CoA <=> FADH2 + (2E)-Hexadecenoyl-CoA  (cytosol)
   Genes: ydbM or mmgC or acdA

11. Hexanoyl-CoA:(acceptor) 2,3-oxidoreductase, EC 1.3.3.6, 1.3.8.1, 1.3.99.-
   FAD + H+ + Hexanoyl-CoA <=> FADH2 + (2E)-Hexenoyl-CoA  (cytosol)
   Genes: ydbM or mmgC or acdA